Pyruvate metabolism in Mycoplasma glycophilum ATCC 35277
Subsystem of EMBL GEMs Mycoplasma glycophilum ATCC 35277, a genome-scale metabolic model of Mycoplasma glycophilum ATCC 35277. It holds 3 reactions and 2 genes.
The model file names no subsystems; reactions are grouped by the subsystem or pathway that their identifiers have in BiGG, VMH, KEGG or MetaCyc, so a group may be only a fragment of its pathway.

reaction | equation | compartment | EC | gene rule | PMID
ACKr: Acetate kinase | Acetate + ATP ⇌ Acetyl phosphate + ADP | cytosol | 2.7.2.15 | WP_027333619.1 | -
ACS: Acetyl-CoA synthetase | Acetate + ATP + CoA → Acetyl-CoA + AMP + Diphosphate | cytosol | 6.2.1.1 | - | -
LDH_D: D-lactate dehydrogenase | D-Lactate + NAD+ ⇌ H+ + NADH + Pyruvate | cytosol | 1.1.1.28 | WP_027333617.1 | -